ARGSYNBSUB-PWY, PWY-7791, PWY-7790, PWY-5686, PWY0-162 in an organism or community that the file does not name
Subsystem of Generated from BioCyc Pathway/Genome Database (eriwitt/HelpColForPTools), a genome-scale metabolic model of an organism or community that the file does not name. It holds 5 reactions and 2 genes.

1. Carbon-dioxide:L-glutamine amido-ligase (ADP-forming,, EC 6.3.5.5
   2 ATP + L-glutamine + hydrogencarbonate + H2O -> L-glutamate + carbamoyl phosphate + 2 ADP + phosphate + 2 H+  (CCO-CYTOSOL)
   Genes: (Swol_1282) or (Swol_1281)

2. rxn07456, EC 6.3.4.16
   2 ATP + hydrogencarbonate + ammonium -> 2 ADP + phosphate + carbamoyl phosphate + 2 H+  (CCO-CYTOSOL)
   Genes: (Swol_1281) or (Swol_1282)

3. RXN-16909
   hydrogencarbonate + ATP -> carboxyphosphate + ADP  (CCO-CYTOSOL)
   Genes: (Swol_1281) or (Swol_1282)

4. RXN-16910
   carboxyphosphate + ammonium -> carbamate + phosphate + 2 H+  (CCO-CYTOSOL)
   Genes: (Swol_1281) or (Swol_1282)

5. ATP:carbamate phosphotransferase, EC 2.7.2.-
   carbamate + ATP -> carbamoyl phosphate + ADP  (CCO-CYTOSOL)
   Genes: (Swol_1281) or (Swol_1282)